iMF721 4 April 2014 (combogenomics/SyntheticMicrobialLoop): Histidine metabolism
Organism: an organism or community that the file does not name
15 reactions and 13 genes.
The model file names no subsystems; reactions are grouped by the subsystem or pathway that their identifiers have in BiGG, VMH, KEGG or MetaCyc, so a group may be only a fragment of its pathway.

1. L-Histidinol-phosphate phosphohydrolase, EC 3.1.3.15
   H2O + L-histidinol-phosphate => Phosphate + H+ + L-Histidinol  (cytosol)
   Genes: PSHAb0491

2. L-Histidinol:NAD+ oxidoreductase, EC 1.1.1.23
   NAD + L-Histidinol <=> NADH + H+ + L-Histidinal  (cytosol)
   Genes: PSHAb0493

3. L-Histidinal:NAD+ oxidoreductase, EC 1.1.1.23
   H2O + NAD + L-Histidinal <=> NADH + 2 H+ + L-Histidine  (cytosol)
   Genes: PSHAb0493

4. L-Histidine ammonia-lyase, EC 4.3.1.3
   L-Histidine <=> NH3 + Urocanate  (cytosol)
   Genes: PSHAa2740

5. 4,5-Dihydro-4-oxo-5-imidazolepropanoate hydro-lyase, EC 4.2.1.49
   4-Imidazolone-5-propanoate <=> H2O + Urocanate  (cytosol)
   Genes: PSHAa2739

6. Imidazole acetaldehyde:NAD+ oxidoreductase, EC 1.2.1.3
   H2O + NAD + Imidazole acetaldehyde <=> NADH + 2 H+ + 4-Imidazoleacetate  (cytosol)
   Genes: PSHAb0219

7. Phosphoribosyl-ATP pyrophosphohydrolase, EC 3.6.1.31
   H2O + Phosphoribosyl-ATP => PPi + Phosphoribosyl-AMP  (cytosol)
   Genes: PSHAb0482

8. 1-(5-phospho-D-ribosyl)-AMP 1,6-hydrolase, EC 3.5.4.19
   H2O + Phosphoribosyl-AMP <=> phosphoribosylformiminoaicar-phosphate  (cytosol)
   Genes: PSHAb0482

9. N-(5'-Phospho-D-ribosylformimino)-5-amino-1-, EC 5.3.1.16
   phosphoribosylformiminoaicar-phosphate <=> phosphoribulosylformimino-AICAR-phosphate  (cytosol)
   Genes: PSHAb0489

10. Imidazole-glycerol-3-phosphate synthase, EC 2.4.2.-, 4.1.3.-, 4.3.2.10
   L-Glutamine + phosphoribulosylformimino-AICAR-phosphate => L-Glutamate + H+ + D-erythro-imidazol-glycerol-phosphate + AICAR  (cytosol)
   Genes: PSHAb0490 and PSHAb0483

11. N-Formimino-L-glutamate formiminohydrolase, EC 3.5.3.8
   H2O + N-Formimino-L-glutamate <=> L-Glutamate + Formamide  (cytosol)
   Genes: PSHAa2735

12. 5-Amino-2-oxopentanoate:2-oxoglutarate aminotransferase, EC 2.6.1.9
   2-Oxoglutarate + L-histidinol-phosphate <=> L-Glutamate + imidazole acetol-phosphate  (cytosol)
   Genes: PSHAb0492

13. D-erythro-1-(Imidazol-4-yl)glycerol 3-phosphate hydro-lyase, EC 4.2.1.19
   D-erythro-imidazol-glycerol-phosphate => H2O + imidazole acetol-phosphate  (cytosol)
   Genes: PSHAb0491

14. 4-imidazolone-5-propanoate amidohydrolase, EC 3.5.2.7
   H2O + 4-Imidazolone-5-propanoate => N-Formimino-L-glutamate  (cytosol)
   Genes: PSHAa2737

15. 1-(5-Phospho-D-ribosyl)-ATP:pyrophosphate phosphoribosyl-transferase, EC 2.4.2.17
   PPi + Phosphoribosyl-ATP <=> ATP + PRPP  (cytosol)
   Genes: PSHAb0494

Genes: PSHAb0491, PSHAb0219, PSHAb0493, PSHAb0482, PSHAb0489, PSHAa2735, PSHAa2737, PSHAa2739, PSHAb0492, PSHAa2740, PSHAb0494, PSHAb0490, PSHAb0483